One subsystem of AGORA2 Salmonella enterica subsp enterica serovar Enteritidis str CDC 2010K 1441, a genome-scale metabolic model of Salmonella enterica subsp enterica serovar Enteritidis str CDC 2010K 1441, version 2.01: 4 reactions and 3 genes.

1. Aminobutyraldehyde Dehydrogenase, EC 1.2.1.-, 1.2.1.19, 1.2.1.3
   4-Aminobutanal + Water + Nicotinamide adenine dinucleotide → 4-Aminobutanoate + 2 proton + Nicotinamide adenine dinucleotide - reduced  (cytosol)
   Genes: SEEE1441_RS38125 or SEEE1441_RS29785
   Rhea 19108; KEGG R02549; MetaNetX MNXR95191

2. 4-Aminobutyraldehyde:nad[c]+ oxidoreductase, EC 1.2.1.3
   4-Aminobutanal + Water + Nicotinamide adenine dinucleotide phosphate ⇌ 4-Aminobutanoate + 2 proton + Nicotinamide adenine dinucleotide phosphate - reduced  (cytosol)
   Genes: SEEE1441_RS38125
   MetaNetX MNXR14923

3. Aspartate 1-Decarboxylase, EC 4.1.1.11, 4.1.1.15
   L-aspartate + proton → beta-alanine + Carbon dioxide  (cytosol)
   Genes: 882878.3.1384.peg
   Rhea 19500; KEGG R00489; MetaNetX MNXR96077

4. Beta-Aminopropion Aldehyde:NAD+ Oxidoreductase
   beta-Aminopropion aldehyde + Water + Nicotinamide adenine dinucleotide → beta-alanine + 2 proton + Nicotinamide adenine dinucleotide - reduced  (cytosol)
   Genes: SEEE1441_RS38125
   MetaNetX MNXR95891

Subsystem: Beta-alanine metabolism